Lysine biosynthesis in Streptococcus mutans UA159
Subsystem of KBase model GCF_000007465.2, a genome-scale metabolic model of Streptococcus mutans UA159. It holds 9 reactions and 4 genes.
The model file names no subsystems; reactions are grouped by the subsystem or pathway that their identifiers have in BiGG, VMH, KEGG or MetaCyc, so a group may be only a fragment of its pathway.

- 2-Oxoglutarate + N-acetyl-LL-2,6-diaminopimelate <-> L-Glutamate + L-2-Acetamido-6-oxopimelate in the cytosol. Acetyl-L,L-diaminopimelate aminotransferase (EC 2.6.1.-), encoded by SMU_24.
- H2O + Acetyl-CoA + tetrahydrodipicolinate <-> CoA + L-2-Acetamido-6-oxopimelate in the cytosol. Acetyl-CoA:L-2,3,4,5-tetrahydrodipicolinate N2-acetyltransferase (EC 2.3.1.89), encoded by SMU_317.
- H2O + N-acetyl-LL-2,6-diaminopimelate <-> Acetate + LL-2,6-Diaminopimelate in the cytosol. N6-Acetyl-LL-2,6-diaminoheptanedioate amidohydrolase (EC 3.5.1.47), encoded by SMU_318.
- LL-2,6-Diaminopimelate -> meso-2,6-Diaminopimelate in the cytosol. LL-2,6-Diaminoheptanedioate 2-epimerase (EC 5.1.1.7), no gene assigned.
- H+ + meso-2,6-Diaminopimelate -> CO2 + L-Lysine in the cytosol. meso-2,6-diaminoheptanedioate carboxy-lyase (L-lysine-forming) (EC 4.1.1.20), encoded by SMU_1721c.
- ATP + meso-2,6-Diaminopimelate + UDP-N-acetylmuramoyl-L-alanyl-D-glutamate -> ADP + Phosphate + H+ + UDP-N-acetylmuramoyl-L-alanyl-D-gamma-glutamyl-meso-2-6-diaminopimelate in the cytosol. UDP-N-acetylmuramoyl-L-alanyl-D-glutamate:(L)-meso-2,6-diaminoheptanedioate gamma-ligase (ADP-forming) (EC 6.3.2.13), no gene assigned.
- ATP + Ala-Ala + UDP-N-acetylmuramoyl-L-alanyl-D-gamma-glutamyl-meso-2-6-diaminopimelate -> ADP + Phosphate + H+ + UDP-N-acetylmuramoyl-L-alanyl-D-glutamyl-6-carboxy-L-lysyl-D-alanyl- D-alanine in the cytosol. UDP-N-acetylmuramoyl-L-alanyl-D-glutamyl-meso-2,6-diaminoheptanedioate:D-alanyl-D-alanine ligase(ADP-forming) (EC 6.3.2.10, 6.3.2.15), no gene assigned.
- L-2-Amino-6-oxopimelate -> H2O + H+ + tetrahydrodipicolinate in the cytosol. rxn03012 (EC 3.5.99.-), no gene assigned.
- NADPH + H+ + Dihydrodipicolinate -> NADP + tetrahydrodipicolinate in the cytosol. 2,3,4,5-Tetrahydrodipicolinate:NADP+ oxidoreductase (EC 1.3.1.26), no gene assigned.